O-Antigen nucleotide sugar biosynthesis - Clostridium felsineum DSM 7320
KEGG pathway crw00541
Organism: Clostridium felsineum DSM 7320 (Prokaryotes > Bacteria > Clostridia > Clostridium)
Projected from a reference pathway through KEGG orthologs, so not all of it need apply to this organism.
Class: Metabolism > Glycan biosynthesis and metabolism

dTDP-Qui3NAc biosynthesis, Glc-1P => dTDP-Qui3NAc (module M01024, complete in this genome):
(1) D-Glucose 1-phosphate => dTDP-glucose. dTTP + D-Glucose 1-phosphate <=> Diphosphate + dTDP-glucose (R02328, EC 2.7.7.24). Catalysed by glucose-1-phosphate thymidylyltransferase: rmlA (CROST_029620).
(2) dTDP-glucose => dTDP-4-oxo-6-deoxy-D-glucose. dTDP-glucose <=> dTDP-4-oxo-6-deoxy-D-glucose + H2O (R06513, EC 4.2.1.46). Catalysed by dTDP-glucose 4,6-dehydratase: rffG (CROST_029610).
(3) dTDP-4-oxo-6-deoxy-D-glucose <=> dTDP-3-oxo-6-deoxy-D-glucose (R06424, EC 5.3.2.4). Catalysed by TDP-4-oxo-6-deoxy-alpha-D-glucose-3,4-oxoisomerase: fdtA (CROST_039220).
(4) dTDP-3-oxo-6-deoxy-D-glucose => dTDP-3-amino-3,6-dideoxy-D-glucose. dTDP-3-oxo-6-deoxy-D-glucose + L-Glutamate <=> dTDP-3-amino-3,6-dideoxy-D-glucose + 2-Oxoglutarate (R06423, EC 2.6.1.89). Catalysed by dTDP-3-amino-3,6-dideoxy-alpha-D-glucopyranose transaminase: fdtB (CROST_039210).
(5) dTDP-3-amino-3,6-dideoxy-D-glucose => dTDP-3-acetamido-3,6-dideoxy-alpha-D-glucose. Acetyl-CoA + dTDP-3-amino-3,6-dideoxy-D-glucose <=> CoA + dTDP-3-acetamido-3,6-dideoxy-alpha-D-glucose (R12549, EC 2.3.1.-). Catalysed by dTDP-D-Quip3N acetylase: lpxD (CROST_039230).

dTDP-L-Rha biosynthesis, Glc-1P => dTDP-L-Rha (module M00793, complete in this genome):
(1) D-Glucose 1-phosphate => dTDP-glucose. Reaction R02328 (rmlA), as in step 1 of module M01024.
(2) dTDP-glucose => dTDP-4-oxo-6-deoxy-D-glucose. Reaction R06513 (rffG), as in step 2 of module M01024.
(3) dTDP-4-oxo-6-deoxy-D-glucose <=> dTDP-4-dehydro-beta-L-rhamnose (R06514, EC 5.1.3.13). Catalysed by dTDP-4-dehydrorhamnose 3,5-epimerase: rmlC (CROST_008060), rfbC_1 (CROST_020510), rfbC_2 (CROST_029600).
(4) dTDP-4-dehydro-beta-L-rhamnose => dTDP-L-rhamnose. dTDP-L-rhamnose + NADP+ <=> dTDP-4-dehydro-beta-L-rhamnose + NADPH + H+ (R02777, EC 1.1.1.133). Catalysed by dTDP-4-dehydrorhamnose reductase: rmlD_2 (CROST_029440), rmlD_3 (CROST_047560).

GDP-DDmanHep biosynthesis, sedoheptulose-7P => GDP-DDmanHep (module M01028, complete in this genome):
(1) Sedoheptulose 7-phosphate <=> D-glycero-alpha-D-manno-Heptose 7-phosphate (R09769, EC 5.3.1.28). Catalysed by D-sedoheptulose 7-phosphate isomerase: gmhA (CROST_039020).
(2) D-glycero-alpha-D-manno-Heptose 7-phosphate => D-glycero-alpha-D-manno-Heptose 1,7-bisphosphate. D-glycero-alpha-D-manno-Heptose 7-phosphate + ATP <=> D-glycero-alpha-D-manno-Heptose 1,7-bisphosphate + ADP (R09770, EC 2.7.1.168). Catalysed by D-glycero-alpha-D-manno-heptose-7-phosphate kinase: hddA (CROST_039030).
(3) D-glycero-alpha-D-manno-Heptose 1,7-bisphosphate => D-glycero-alpha-D-manno-Heptose 1-phosphate. D-glycero-alpha-D-manno-Heptose 1,7-bisphosphate + H2O <=> D-glycero-alpha-D-manno-Heptose 1-phosphate + Orthophosphate (R09771, EC 3.1.3.83). Catalysed by D-glycero-D-manno-heptose 1,7-bisphosphate phosphatase: gmhB (CROST_039010).
(4) D-glycero-alpha-D-manno-Heptose 1-phosphate => GDP-D-glycero-alpha-D-manno-heptose. D-glycero-alpha-D-manno-Heptose 1-phosphate + GTP <=> GDP-D-glycero-alpha-D-manno-heptose + Diphosphate (R09772, EC 2.7.7.71). Catalysed by D-glycero-alpha-D-manno-heptose 1-phosphate guanylyltransferase: hddC (CROST_039040).

GDP-L-Fuc biosynthesis, GDP-Man => GDP-L-Fuc (module M01016, complete in this genome):
(1) GDP-mannose => GDP-4-dehydro-6-deoxy-D-mannose. GDP-mannose <=> GDP-4-dehydro-6-deoxy-D-mannose + H2O (R00888, EC 4.2.1.47). Catalysed by GDPmannose 4,6-dehydratase: gmd (CROST_020620).
(2) GDP-4-dehydro-6-deoxy-D-mannose => GDP-L-fucose. GDP-L-fucose + NADP+ <=> GDP-4-dehydro-6-deoxy-D-mannose + NADPH + H+ (R05692, EC 1.1.1.271). Catalysed by GDP-L-fucose synthase: fcl_2 (CROST_020630).

CDP-Abe biosynthesis, Glc-1P => CDP-Abe (module M01030, partly present):
(1) D-Glucose 1-phosphate <=> CDP-glucose. CTP + D-Glucose 1-phosphate <=> Diphosphate + CDP-glucose (R00956, EC 2.7.7.33). Catalysed by glucose-1-phosphate cytidylyltransferase: rfbF (CROST_020470).
(2) CDP-glucose => CDP-4-dehydro-6-deoxy-D-glucose. CDP-glucose <=> CDP-4-dehydro-6-deoxy-D-glucose + H2O (R02426, EC 4.2.1.45). Catalysed by CDP-glucose 4,6-dehydratase: rfbG (CROST_020490).
(3) CDP-4-dehydro-6-deoxy-D-glucose => CDP-4-dehydro-3,6-dideoxy-D-glucose. Reaction R03391 or R03392. No gene is listed for this step.
(4) CDP-4-dehydro-3,6-dideoxy-D-glucose => CDP-abequose. Reaction R08711. No gene is listed for this step.

Further reactions:
  2,4-Bis(acetamido)-2,4,6-trideoxy-beta-L-altropyranose => Pseudaminic acid. 2,4-Bis(acetamido)-2,4,6-trideoxy-beta-L-altropyranose + Phosphoenolpyruvate + H2O <=> Pseudaminic acid + Orthophosphate (R09841, EC 2.5.1.97). Catalysed by pseudaminic acid synthase: pseI (CROST_020420).
  Sedoheptulose 7-phosphate <=> D-glycero-beta-D-manno-Heptose 7-phosphate (R05645, EC 5.3.1.28). Catalysed by D-sedoheptulose 7-phosphate isomerase: gmhA.
  D-glycero-beta-D-manno-Heptose 1,7-bisphosphate => D-glycero-beta-D-manno-Heptose 1-phosphate. D-glycero-beta-D-manno-Heptose 1,7-bisphosphate + H2O <=> D-glycero-beta-D-manno-Heptose 1-phosphate + Orthophosphate (R05647, EC 3.1.3.82). Catalysed by D-glycero-D-manno-heptose 1,7-bisphosphate phosphatase: gmhB.
  UDP-N-acetyl-alpha-D-glucosamine => UDP-N-acetyl-2-amino-2-deoxy-D-glucuronate. UDP-N-acetyl-alpha-D-glucosamine + 2 NAD+ + H2O <=> UDP-N-acetyl-2-amino-2-deoxy-D-glucuronate + 2 NADH + 2 H+ (R00421, EC 1.1.1.136). Catalysed by UDP-N-acetyl-D-glucosamine dehydrogenase: wbpA (CROST_042200).
  dTDP-4-amino-4,6-dideoxy-D-glucose => dTDP-4-acetamido-4,6-dideoxy-D-glucose. Acetyl-CoA + dTDP-4-amino-4,6-dideoxy-D-glucose <=> CoA + dTDP-4-acetamido-4,6-dideoxy-D-glucose (R10174, EC 2.3.1.209). Catalysed by dTDP-4-amino-4,6-dideoxy-D-glucose acyltransferase: vioB (CROST_029720).
  UDP-N-acetyl-alpha-D-glucosamine <=> UDP-N-acetyl-D-mannosamine (R00420, EC 5.1.3.14). Catalysed by UDP-N-acetylglucosamine 2-epimerase (non-hydrolysing): mnaA (CROST_037350).
  D-Mannose 1-phosphate <=> GDP-mannose. GTP + D-Mannose 1-phosphate <=> Diphosphate + GDP-mannose (R00885, EC 2.7.7.13). Catalysed by mannose-1-phosphate guanylyltransferase: algA_1 (CROST_009820), algA_2 (CROST_039060), rfbM (CROST_039300); mannose-1-phosphate guanylyltransferase / phosphomannomutase: cugP (CROST_009690).
  D-Glucose 1-phosphate <=> UDP-glucose. UTP + D-Glucose 1-phosphate <=> Diphosphate + UDP-glucose (R00289, EC 2.7.7.9). Catalysed by UTP--glucose-1-phosphate uridylyltransferase: gtaB_1 (CROST_019800), gtaB_2 (CROST_029640).
  N-Acetyl-alpha-D-glucosamine 1-phosphate => UDP-N-acetyl-alpha-D-glucosamine. UTP + N-Acetyl-alpha-D-glucosamine 1-phosphate <=> Diphosphate + UDP-N-acetyl-alpha-D-glucosamine (R00416, EC 2.7.7.23). Catalysed by bifunctional UDP-N-acetylglucosamine pyrophosphorylase / glucosamine-1-phosphate N-acetyltransferase: glmU (CROST_041070).

Modules complete in this genome:
  dTDP-L-Rha biosynthesis, Glc-1P => dTDP-L-Rha (M00793)
  GDP-L-Fuc biosynthesis, GDP-Man => GDP-L-Fuc (M01016)
  GDP-DDmanHep biosynthesis, sedoheptulose-7P => GDP-DDmanHep (M01028)
  dTDP-Qui3NAc biosynthesis, Glc-1P => dTDP-Qui3NAc (M01024)
